Fructose and mannose metabolism in an organism or community that the file does not name
Subsystem of NT5019 (franciscozorrilla/melanie_screen_GEMs), a genome-scale metabolic model of an organism or community that the file does not name. It holds 3 reactions and 3 genes.
The model file names no subsystems; reactions are grouped by the subsystem or pathway that their identifiers have in BiGG, VMH, KEGG or MetaCyc, so a group may be only a fragment of its pathway.

reaction | equation | compartment | EC | gene rule | PMID
MAN1PT: Mannose 1 phosphate guanylyltransferase | GTP + H+ + D-Mannose 1-phosphate → GDP-D-mannose + Diphosphate | cytosol | 2.7.7.13 | NZ_CP085932_1_2495 or NZ_CP085932_1_961 | -
RMNt: L-rhamnose transport via proton symport | H+ [extracellular space] + L-Rhamnose [extracellular space] → H+ [cytosol] + L-Rhamnose [cytosol] | several | - | NZ_CP085932_1_1073 | -
SBTD_D2: D sorbitol dehydrogenase  D fructose producing | NAD+ + D-Sorbitol → D-Fructose + H+ + NADH | cytosol | 1.1.1.15 | - | -

Genes: NZ_CP085932_1_2495, NZ_CP085932_1_961, NZ_CP085932_1_1073